Fatty Acid Degradation in an organism or community that the file does not name
Subsystem of SRR9222001.asm1 (Gibbons-Lab/2021_microbiome_course_data), a genome-scale metabolic model of an organism or community that the file does not name. It holds 6 reactions and 9 genes.
The model file names no subsystems; reactions are grouped by the subsystem or pathway that their identifiers have in BiGG, VMH, KEGG or MetaCyc, so a group may be only a fragment of its pathway.

reaction | equation | compartment | EC | gene rule | PMID
ACOAD1: Acyl-CoA dehydrogenase (butanoyl-CoA) | Crotonoyl-CoA + H+ + Nicotinamide adenine dinucleotide - reduced -> Butanoyl-CoA + Nicotinamide adenine dinucleotide | cytosol | 1.3.1.44, 1.3.1.9, 1.3.99.2 | k141_222_87 | -
ACOAD2: Acyl-CoA dehydrogenase (hexanoyl-CoA) | H+ + Trans-Hex-2-enoyl-CoA + Nicotinamide adenine dinucleotide - reduced <-> Hexanoyl-CoA (n-C6:0CoA) + Nicotinamide adenine dinucleotide | cytosol | 1.3.1.44 | k141_222_87 | -
ACOAD3: Acyl-CoA dehydrogenase (octanoyl-CoA) | Nicotinamide adenine dinucleotide + Octanoyl-CoA (n-C8:0CoA) <-> H+ + Nicotinamide adenine dinucleotide - reduced + Trans-Oct-2-enoyl-CoA | cytosol | 1.3.99.3 | k141_222_87 | -
FACOAL140: Fatty acid  CoA ligase  tetradecanoate | ATP + Coenzyme A + Tetradecanoate (n-C14:0) -> AMP + Diphosphate + Tetradecanoyl-CoA (n-C14:0CoA) | cytosol | - | k141_222_20 or k141_223_111 or k141_223_69 or k141_234_15 or k141_234_34 or k141_291_154 or k141_291_654 | -
ACOAD6: Acyl-CoA dehydrogenase (tetradecanoyl-CoA) | Nicotinamide adenine dinucleotide + Tetradecanoyl-CoA (n-C14:0CoA) <-> H+ + Nicotinamide adenine dinucleotide - reduced + Trans-Tetradec-2-enoyl-CoA | cytosol | 1.3.99.3 | k141_222_87 | -
HBCH | (S)-3-Hydroxybutanoyl-CoA + 4 H+ -> Crotonyl-CoA + H2O | cytosol | - | k141_291_211 | -

Genes: k141_222_87, k141_222_20, k141_223_111, k141_223_69, k141_234_15, k141_234_34, k141_291_154, k141_291_654, k141_291_211